Glutathione metabolism in an organism or community that the file does not name
Subsystem of MIT1002-GEM (C-CoMP-STC/GEM-mit1002), a genome-scale metabolic model of an organism or community that the file does not name. It holds 7 reactions and 16 genes.
The model file names no subsystems; reactions are grouped by the subsystem or pathway that their identifiers have in BiGG, VMH, KEGG or MetaCyc, so a group may be only a fragment of its pathway.

1. gamma-L-Glutamyl-L-cysteine:glycine ligase (ADP-forming), EC 6.3.2.3
   ATP + Glycine + gamma-Glutamylcysteine -> ADP + Phosphate + GSH + H+  (cytosol)
   Genes: gshB [WP_049586041.1] and G_WP_049587105.1 [WP_049587105.1]

2. Glutathione:hydrogen-peroxide oxidoreductase, EC 1.11.1.9
   H2O2 + 2 GSH -> 2 H2O + Oxidized glutathione  (cytosol)
   Genes: G_WP_049586234.1 [WP_049586234.1] and G_WP_014950446.1 [WP_014950446.1] and G_WP_014949715.1 [WP_014949715.1]

3. glutathione:NADP+ oxidoreductase, EC 1.6.4.2, 1.8.1.7
   NADP + 2 GSH <-> NADPH + H+ + Oxidized glutathione  (cytosol)
   Genes: gorA [WP_049586760.1]

4. glutathione gamma-glutamylaminopeptidase, EC 2.3.2.2, 3.4.19.13
   H2O + GSH <-> L-Glutamate + Cys-Gly  (cytosol)
   Genes: ggt [WP_049588360.1] or ggt [WP_049589086.1] or G_WP_049588843.1 [WP_049588843.1] or ggt [WP_014976719.1]

5. L-Glutamate:L-cysteine gamma-ligase (ADP-forming), EC 6.3.2.2
   ATP + L-Glutamate + L-Cysteine -> ADP + Phosphate + H+ + gamma-Glutamylcysteine  (cytosol)
   Genes: G_WP_080986367.1 [WP_080986367.1]

6. (5-L-Glutamyl)-L-amino-acid 5-glutamyltransferase (cyclizing), EC 2.3.2.4
   gamma-Glutamylcysteine -> L-Cysteine + 5-Oxoproline  (cytosol)
   Genes: G_WP_049588753.1 [WP_049588753.1]

7. L-cysteinylglycine dipeptidase, EC 3.4.11.1, 3.4.11.23, 3.4.13.-, 3.4.13.18, 3.4.11.2
   H2O + Cys-Gly <-> Glycine + L-Cysteine  (cytosol)
   Genes: pepA [WP_014999437.1] or mp17 [WP_053103828.1] or pepB [WP_049589000.1] or pepN [WP_049586284.1] or mp1 [WP_080986400.1] or map [WP_049585982.1]

Genes: gshB, G_WP_049587105.1, G_WP_080986367.1, G_WP_049588753.1, pepA, mp17, pepB, pepN, mp1, map, G_WP_049586234.1, G_WP_014950446.1, G_WP_014949715.1, ggt, G_WP_049588843.1, gorA